Pathway: Metabolic pathways - Pantoea sp. PSNIH1 (part 2 of 9)
KEGG pathway pant01100
Organism: Pantoea sp. PSNIH1 (Prokaryotes > Bacteria > Enterobacteria > Pantoea)
Projected from a reference pathway through KEGG orthologs, so not all of it need apply to this organism.

[De novo purine biosynthesis, PRPP + glutamine => IMP (module M00048, complete in this genome)]
Step 7: 5-Carboxyamino-1-(5-phospho-D-ribosyl)imidazole <=> 1-(5-Phospho-D-ribosyl)-5-amino-4-imidazolecarboxylate (R07405, EC 5.4.99.18). Catalysed by 5-(carboxyamino)imidazole ribonucleotide mutase: purE (PSNIH1_09870).
Step 8: 1-(5-Phospho-D-ribosyl)-5-amino-4-imidazolecarboxylate <=> 1-(5'-Phosphoribosyl)-5-amino-4-(N-succinocarboxamide)-imidazole. ATP + 1-(5-Phospho-D-ribosyl)-5-amino-4-imidazolecarboxylate + L-Aspartate <=> ADP + Orthophosphate + 1-(5'-Phosphoribosyl)-5-amino-4-(N-succinocarboxamide)-imidazole (R04591, EC 6.3.2.6). Catalysed by phosphoribosylaminoimidazole-succinocarboxamide synthase: PSNIH1_01165.
Step 9: 1-(5'-Phosphoribosyl)-5-amino-4-(N-succinocarboxamide)-imidazole <=> 1-(5'-Phosphoribosyl)-5-amino-4-imidazolecarboxamide. 1-(5'-Phosphoribosyl)-5-amino-4-(N-succinocarboxamide)-imidazole <=> Fumarate + 1-(5'-Phosphoribosyl)-5-amino-4-imidazolecarboxamide (R04559, EC 4.3.2.2). Catalysed by adenylosuccinate lyase: PSNIH1_12055.
Step 10: 1-(5'-Phosphoribosyl)-5-amino-4-imidazolecarboxamide <=> 1-(5'-Phosphoribosyl)-5-formamido-4-imidazolecarboxamide. 10-Formyltetrahydrofolate + 1-(5'-Phosphoribosyl)-5-amino-4-imidazolecarboxamide <=> Tetrahydrofolate + 1-(5'-Phosphoribosyl)-5-formamido-4-imidazolecarboxamide (R04560, EC 2.1.2.3). Catalysed by phosphoribosylaminoimidazolecarboxamide formyltransferase / IMP cyclohydrolase: purH (PSNIH1_06735).
Step 11: 1-(5'-Phosphoribosyl)-5-formamido-4-imidazolecarboxamide <=> IMP. IMP + H2O <=> 1-(5'-Phosphoribosyl)-5-formamido-4-imidazolecarboxamide (R01127, EC 3.5.4.10). Catalysed by phosphoribosylaminoimidazolecarboxamide formyltransferase / IMP cyclohydrolase: purH.

[Pentose phosphate pathway (Pentose phosphate cycle) (module M00004, complete in this genome)]
Step 1: beta-D-Glucose 6-phosphate <=> D-Glucono-1,5-lactone 6-phosphate. beta-D-Glucose 6-phosphate + NADP+ <=> D-Glucono-1,5-lactone 6-phosphate + NADPH + H+ (R02736, EC 1.1.1.363, 1.1.1.49). Catalysed by glucose-6-phosphate 1-dehydrogenase: PSNIH1_14720. Alternatively: beta-D-Glucose 6-phosphate + NAD+ <=> D-Glucono-1,5-lactone 6-phosphate + NADH + H+ (R10907, EC 1.1.1.363). Catalysed by glucose-6-phosphate 1-dehydrogenase: PSNIH1_14720.
Step 2: D-Glucono-1,5-lactone 6-phosphate <=> 6-Phospho-D-gluconate. D-Glucono-1,5-lactone 6-phosphate + H2O <=> 6-Phospho-D-gluconate (R02035, EC 3.1.1.31). Catalysed by 6-phosphogluconolactonase: PSNIH1_10525, PSNIH1_13345.
Step 3: 6-Phospho-D-gluconate <=> D-Ribulose 5-phosphate. 6-Phospho-D-gluconate + NADP+ <=> D-Ribulose 5-phosphate + CO2 + NADPH + H+ (R01528, EC 1.1.1.44). Catalysed by 6-phosphogluconate dehydrogenase: PSNIH1_15885. Alternatively: 6-Phospho-D-gluconate + NAD+ <=> D-Ribulose 5-phosphate + CO2 + NADH + H+ (R10221, EC 1.1.1.343). Catalysed by 6-phosphogluconate dehydrogenase: PSNIH1_15885.
Step 4: D-Ribulose 5-phosphate <=> D-Xylulose 5-phosphate (R01529, EC 5.1.3.1). Catalysed by ribulose-phosphate 3-epimerase: PSNIH1_04610.
Step 5: From the product of step 3: D-Ribulose 5-phosphate <=> D-Ribose 5-phosphate. D-Ribose 5-phosphate <=> D-Ribulose 5-phosphate (R01056, EC 5.3.1.6). Catalysed by ribose 5-phosphate isomerase A: PSNIH1_02475; ribose 5-phosphate isomerase B: PSNIH1_13310.
Step 6: D-Ribose 5-phosphate + D-Xylulose 5-phosphate <=> Sedoheptulose 7-phosphate + D-Glyceraldehyde 3-phosphate. Sedoheptulose 7-phosphate + D-Glyceraldehyde 3-phosphate <=> D-Ribose 5-phosphate + D-Xylulose 5-phosphate (R01641, EC 2.2.1.1). Catalysed by transketolase: PSNIH1_01050, PSNIH1_02525.
Step 7: Sedoheptulose 7-phosphate + D-Glyceraldehyde 3-phosphate <=> D-Erythrose 4-phosphate + D-Fructose 6-phosphate (R08575, EC 2.2.1.2). Catalysed by transaldolase: PSNIH1_01045, PSNIH1_08145.
Step 8: D-Erythrose 4-phosphate + D-Xylulose 5-phosphate <=> D-Fructose 6-phosphate + D-Glyceraldehyde 3-phosphate. D-Fructose 6-phosphate + D-Glyceraldehyde 3-phosphate <=> D-Erythrose 4-phosphate + D-Xylulose 5-phosphate (R01067, EC 2.2.1.1). Catalysed by transketolase: PSNIH1_01050, PSNIH1_02525.
Step 9: D-Fructose 6-phosphate <=> alpha-D-Glucose 6-phosphate. alpha-D-Glucose 6-phosphate <=> D-Fructose 6-phosphate (R13199, EC 5.3.1.9). Catalysed by glucose-6-phosphate isomerase: pgi (PSNIH1_06810).
Step 10: alpha-D-Glucose 6-phosphate <=> beta-D-Glucose 6-phosphate (R02739, EC 5.1.3.15, 5.3.1.9). Catalysed by glucose-6-phosphate 1-epimerase: PSNIH1_14300; glucose-6-phosphate isomerase: pgi.

[Valine/isoleucine biosynthesis, pyruvate => valine / 2-oxobutanoate => isoleucine (module M00019, complete in this genome)]
Step 1: Pyruvate <=> (S)-2-Acetolactate. (S)-2-Acetolactate + CO2 <=> 2 Pyruvate (R00226, EC 2.2.1.6). Catalysed by acetolactate synthase I/II/III large subunit: PSNIH1_05085, PSNIH1_08335, PSNIH1_p00505; acetolactate synthase I/III small subunit: ilvH (PSNIH1_08340); acetolactate synthase II small subunit: ilvM (PSNIH1_05080).
Step 2: (S)-2-Acetolactate <=> 3-Hydroxy-3-methyl-2-oxobutanoic acid (R05071, EC 1.1.1.86). Catalysed by ketol-acid reductoisomerase: PSNIH1_05055.
Step 3: 3-Hydroxy-3-methyl-2-oxobutanoic acid => (R)-2,3-Dihydroxy-3-methylbutanoate. (R)-2,3-Dihydroxy-3-methylbutanoate + NADP+ <=> 3-Hydroxy-3-methyl-2-oxobutanoic acid + NADPH + H+ (R04440, EC 1.1.1.86). Catalysed by ketol-acid reductoisomerase: PSNIH1_05055.
Alternative to steps 2-3: (S)-2-Acetolactate => (R)-2,3-Dihydroxy-3-methylbutanoate. (R)-2,3-Dihydroxy-3-methylbutanoate + NADP+ <=> (S)-2-Acetolactate + NADPH + H+ (R04439, EC 1.1.1.86). Catalysed by ketol-acid reductoisomerase: PSNIH1_05055.
Step 4: (R)-2,3-Dihydroxy-3-methylbutanoate <=> 3-Methyl-2-oxobutanoic acid. (R)-2,3-Dihydroxy-3-methylbutanoate <=> 3-Methyl-2-oxobutanoic acid + H2O (R04441, EC 4.2.1.9). Catalysed by dihydroxy-acid dehydratase: PSNIH1_05070.
Step 5: 3-Methyl-2-oxobutanoic acid <=> L-Valine. L-Valine + 2-Oxoglutarate <=> 3-Methyl-2-oxobutanoic acid + L-Glutamate (R01214, EC 2.6.1.42). Catalysed by branched-chain amino acid aminotransferase: PSNIH1_05075.
Step 6: New starting compound: 2-Oxobutanoate <=> (S)-2-Aceto-2-hydroxybutanoate. Pyruvate + 2-Oxobutanoate <=> (S)-2-Aceto-2-hydroxybutanoate + CO2 (R08648, EC 2.2.1.6). Catalysed by acetolactate synthase I/II/III large subunit: PSNIH1_05085, PSNIH1_08335, PSNIH1_p00505; acetolactate synthase I/III small subunit: ilvH; acetolactate synthase II small subunit: ilvM.
Step 7: (S)-2-Aceto-2-hydroxybutanoate <=> (R)-3-Hydroxy-3-methyl-2-oxopentanoate (R05069, EC 1.1.1.86). Catalysed by ketol-acid reductoisomerase: PSNIH1_05055.
Step 8: (R)-3-Hydroxy-3-methyl-2-oxopentanoate => (R)-2,3-Dihydroxy-3-methylpentanoate. (R)-2,3-Dihydroxy-3-methylpentanoate + NADP+ <=> (R)-3-Hydroxy-3-methyl-2-oxopentanoate + NADPH + H+ (R05068, EC 1.1.1.86). Catalysed by ketol-acid reductoisomerase: PSNIH1_05055.
Step 9: (R)-2,3-Dihydroxy-3-methylpentanoate <=> (S)-3-Methyl-2-oxopentanoic acid. (R)-2,3-Dihydroxy-3-methylpentanoate <=> (S)-3-Methyl-2-oxopentanoic acid + H2O (R05070, EC 4.2.1.9). Catalysed by dihydroxy-acid dehydratase: PSNIH1_05070.
Step 10: (S)-3-Methyl-2-oxopentanoic acid <=> L-Isoleucine. L-Isoleucine + 2-Oxoglutarate <=> (S)-3-Methyl-2-oxopentanoic acid + L-Glutamate (R02199, EC 2.6.1.42). Catalysed by branched-chain amino acid aminotransferase: PSNIH1_05075.

[Heme biosynthesis, plants and bacteria, glutamate => heme (module M00121, complete in this genome)]
Step 1: L-Glutamate <=> L-Glutamyl-tRNA(Glu). tRNA(Glu) + L-Glutamate + ATP <=> L-Glutamyl-tRNA(Glu) + Diphosphate + AMP (R05578, EC 6.1.1.17). Catalysed by glutamyl-tRNA synthetase: gltX (PSNIH1_00900).
Step 2: L-Glutamyl-tRNA(Glu) <=> (S)-4-Amino-5-oxopentanoate. L-Glutamyl-tRNA(Glu) + NADPH + H+ <=> (S)-4-Amino-5-oxopentanoate + tRNA(Glu) + NADP+ (R04109, EC 1.2.1.70). Catalysed by glutamyl-tRNA reductase: hemA (PSNIH1_14925).
Step 3: (S)-4-Amino-5-oxopentanoate <=> 5-Aminolevulinate. 5-Aminolevulinate <=> (S)-4-Amino-5-oxopentanoate (R02272, EC 5.4.3.8). Catalysed by glutamate-1-semialdehyde 2,1-aminomutase: PSNIH1_08640.
Step 4: 5-Aminolevulinate <=> Porphobilinogen. 2 5-Aminolevulinate <=> Porphobilinogen + 2 H2O (R00036, EC 4.2.1.24). Catalysed by porphobilinogen synthase: PSNIH1_04815.
Step 5: Porphobilinogen <=> Hydroxymethylbilane. 4 Porphobilinogen + H2O <=> Hydroxymethylbilane + 4 Ammonia (R00084, EC 2.5.1.61). Catalysed by hydroxymethylbilane synthase: hemC (PSNIH1_06365).
Step 6: Hydroxymethylbilane <=> Uroporphyrinogen III. Hydroxymethylbilane <=> Uroporphyrinogen III + H2O (R03165, EC 4.2.1.75). Catalysed by uroporphyrinogen-III synthase: hemD (PSNIH1_06360).
Step 7: Uroporphyrinogen III <=> Coproporphyrinogen III. Uroporphyrinogen III <=> Coproporphyrinogen III + 4 CO2 (R03197, EC 4.1.1.37). Catalysed by uroporphyrinogen decarboxylase: hemE (PSNIH1_06705).
Step 8: Coproporphyrinogen III <=> Protoporphyrinogen IX. Coproporphyrinogen III + Oxygen <=> Protoporphyrinogen IX + 2 CO2 + 2 H2O (R03220, EC 1.3.3.3). Catalysed by coproporphyrinogen III oxidase: PSNIH1_01035. Alternatively: Coproporphyrinogen III + 2 S-Adenosyl-L-methionine <=> Protoporphyrinogen IX + 2 CO2 + 2 L-Methionine + 2 5'-Deoxyadenosine (R06895, EC 1.3.98.3). Catalysed by oxygen-independent coproporphyrinogen III oxidase: PSNIH1_05620.
Step 9: Protoporphyrinogen IX <=> Protoporphyrin. Protoporphyrinogen IX + 3 Quinone <=> Protoporphyrin + 3 Hydroquinone (R09489, EC 1.3.5.3). Catalysed by menaquinone-dependent protoporphyrinogen oxidase: PSNIH1_06570.
Step 10: Protoporphyrin <=> Heme. Protoporphyrin + Fe2+ <=> Heme + 2 H+ (R00310, EC 4.98.1.1). Catalysed by protoporphyrin/coproporphyrin ferrochelatase: PSNIH1_09780.

[Histidine biosynthesis, PRPP => histidine (module M00026, complete in this genome)]
Step 1: 5-Phospho-alpha-D-ribose 1-diphosphate <=> 1-(5-Phospho-D-ribosyl)-ATP. 1-(5-Phospho-D-ribosyl)-ATP + Diphosphate <=> ATP + 5-Phospho-alpha-D-ribose 1-diphosphate (R01071, EC 2.4.2.17). Catalysed by ATP phosphoribosyltransferase: hisG (PSNIH1_15815).
Step 2: 1-(5-Phospho-D-ribosyl)-ATP <=> Phosphoribosyl-AMP. 1-(5-Phospho-D-ribosyl)-ATP + H2O <=> Phosphoribosyl-AMP + Diphosphate (R04035, EC 3.6.1.31). Catalysed by phosphoribosyl-AMP cyclohydrolase / phosphoribosyl-ATP pyrophosphohydrolase: PSNIH1_15850.
Step 3: Phosphoribosyl-AMP <=> 5-(5-Phospho-D-ribosylaminoformimino)-1-(5-phosphoribosyl)-imidazole-4-carboxamide. Phosphoribosyl-AMP + H2O <=> 5-(5-Phospho-D-ribosylaminoformimino)-1-(5-phosphoribosyl)-imidazole-4-carboxamide (R04037, EC 3.5.4.19). Catalysed by phosphoribosyl-AMP cyclohydrolase / phosphoribosyl-ATP pyrophosphohydrolase: PSNIH1_15850.
Step 4: 5-(5-Phospho-D-ribosylaminoformimino)-1-(5-phosphoribosyl)-imidazole-4-carboxamide <=> N-(5'-Phospho-D-1'-ribulosylformimino)-5-amino-1-(5''-phospho-D-ribosyl)-4-imidazolecarboxamide (R04640, EC 5.3.1.16). Catalysed by phosphoribosylformimino-5-aminoimidazole carboxamide ribotide isomerase: PSNIH1_15840.
Step 5: N-(5'-Phospho-D-1'-ribulosylformimino)-5-amino-1-(5''-phospho-D-ribosyl)-4-imidazolecarboxamide <=> D-erythro-1-(Imidazol-4-yl)glycerol 3-phosphate. N-(5'-Phospho-D-1'-ribulosylformimino)-5-amino-1-(5''-phospho-D-ribosyl)-4-imidazolecarboxamide + L-Glutamine <=> D-erythro-1-(Imidazol-4-yl)glycerol 3-phosphate + 1-(5'-Phosphoribosyl)-5-amino-4-imidazolecarboxamide + L-Glutamate (R04558, EC 4.3.2.10). Catalysed by imidazole glycerol-phosphate synthase subunit HisF: PSNIH1_15845; imidazole glycerol-phosphate synthase subunit HisH: hisH (PSNIH1_15835).
Step 6: D-erythro-1-(Imidazol-4-yl)glycerol 3-phosphate <=> 3-(Imidazol-4-yl)-2-oxopropyl phosphate. D-erythro-1-(Imidazol-4-yl)glycerol 3-phosphate <=> 3-(Imidazol-4-yl)-2-oxopropyl phosphate + H2O (R03457, EC 4.2.1.19). Catalysed by imidazoleglycerol-phosphate dehydratase / histidinol-phosphatase: PSNIH1_15830.
Step 7: 3-(Imidazol-4-yl)-2-oxopropyl phosphate <=> L-Histidinol phosphate. L-Histidinol phosphate + 2-Oxoglutarate <=> 3-(Imidazol-4-yl)-2-oxopropyl phosphate + L-Glutamate (R03243, EC 2.6.1.9). Catalysed by histidinol-phosphate aminotransferase: PSNIH1_15825.
Step 8: L-Histidinol phosphate <=> L-Histidinol. L-Histidinol phosphate + H2O <=> L-Histidinol + Orthophosphate (R03013, EC 3.1.3.15). Catalysed by imidazoleglycerol-phosphate dehydratase / histidinol-phosphatase: PSNIH1_15830.
Step 9: L-Histidinol <=> L-Histidinal. L-Histidinol + NAD+ <=> L-Histidinal + NADH + H+ (R03012, EC 1.1.1.23). Catalysed by histidinol dehydrogenase: hisD (PSNIH1_15820).
Step 10: L-Histidinal <=> L-Histidine. L-Histidinal + H2O + NAD+ <=> L-Histidine + NADH + H+ (R01163, EC 1.1.1.23). Catalysed by histidinol dehydrogenase: hisD.

[KDO2-lipid A biosynthesis, Raetz pathway, LpxL-LpxM type (module M00060, complete in this genome)]
Step 1: UDP-N-acetyl-alpha-D-glucosamine <=> UDP-3-O-(3-hydroxytetradecanoyl)-N-acetylglucosamine. (3R)-3-Hydroxytetradecanoyl-[acyl-carrier protein] + UDP-N-acetyl-alpha-D-glucosamine <=> Acyl-carrier protein + UDP-3-O-(3-hydroxytetradecanoyl)-N-acetylglucosamine (R04567, EC 2.3.1.129). Catalysed by UDP-N-acetylglucosamine acyltransferase: PSNIH1_08760.
Step 2: UDP-3-O-(3-hydroxytetradecanoyl)-N-acetylglucosamine <=> UDP-3-O-(3-hydroxytetradecanoyl)-D-glucosamine. UDP-3-O-(3-hydroxytetradecanoyl)-N-acetylglucosamine + H2O <=> UDP-3-O-(3-hydroxytetradecanoyl)-D-glucosamine + Acetate (R04587, EC 3.5.1.108). Catalysed by UDP-3-O-[3-hydroxymyristoyl] N-acetylglucosamine deacetylase: lpxC (PSNIH1_08425).
Step 3: UDP-3-O-(3-hydroxytetradecanoyl)-D-glucosamine <=> UDP-2,3-bis(3-hydroxytetradecanoyl)glucosamine. UDP-3-O-(3-hydroxytetradecanoyl)-D-glucosamine + (3R)-3-Hydroxytetradecanoyl-[acyl-carrier protein] <=> UDP-2,3-bis(3-hydroxytetradecanoyl)glucosamine + Acyl-carrier protein (R04550, EC 2.3.1.191). Catalysed by UDP-3-O-[3-hydroxymyristoyl] glucosamine N-acyltransferase: lpxD (PSNIH1_08750).
Step 4: UDP-2,3-bis(3-hydroxytetradecanoyl)glucosamine <=> Lipid X. UDP-2,3-bis(3-hydroxytetradecanoyl)glucosamine + H2O <=> UMP + Lipid X (R04549, EC 3.6.1.54). Catalysed by UDP-2,3-diacylglucosamine hydrolase: PSNIH1_09875.
Step 5: UDP-2,3-bis(3-hydroxytetradecanoyl)glucosamine + Lipid X <=> Lipid A disaccharide. UDP-2,3-bis(3-hydroxytetradecanoyl)glucosamine + Lipid X <=> UDP + Lipid A disaccharide (R04606, EC 2.4.1.182). Catalysed by lipid-A-disaccharide synthase: lpxB (PSNIH1_08765).
Step 6: Lipid A disaccharide <=> 2,3,2'3'-Tetrakis(3-hydroxytetradecanoyl)-D-glucosaminyl-1,6-beta-D-glucosamine 1,4'-bisphosphate. ATP + Lipid A disaccharide <=> ADP + 2,3,2'3'-Tetrakis(3-hydroxytetradecanoyl)-D-glucosaminyl-1,6-beta-D-glucosamine 1,4'-bisphosphate (R04657, EC 2.7.1.130). Catalysed by tetraacyldisaccharide 4'-kinase: lpxK (PSNIH1_11210).
Step 7: 2,3,2'3'-Tetrakis(3-hydroxytetradecanoyl)-D-glucosaminyl-1,6-beta-D-glucosamine 1,4'-bisphosphate <=> 3-Deoxy-D-manno-octulosonyl-lipid IV(A). 2,3,2'3'-Tetrakis(3-hydroxytetradecanoyl)-D-glucosaminyl-1,6-beta-D-glucosamine 1,4'-bisphosphate + CMP-3-deoxy-D-manno-octulosonate <=> 3-Deoxy-D-manno-octulosonyl-lipid IV(A) + CMP (R04658, EC 2.4.99.12). Catalysed by 3-deoxy-D-manno-octulosonic-acid transferase: PSNIH1_05450.
Step 8: 3-Deoxy-D-manno-octulosonyl-lipid IV(A) <=> KDO2-lipid IVA. 3-Deoxy-D-manno-octulosonyl-lipid IV(A) + CMP-3-deoxy-D-manno-octulosonate <=> KDO2-lipid IVA + CMP (R05074, EC 2.4.99.13). Catalysed by 3-deoxy-D-manno-octulosonic-acid transferase: PSNIH1_05450.
Step 9: KDO2-lipid IVA <=> Lauroyl-KDO2-lipid IV(A). Dodecanoyl-[acyl-carrier protein] + KDO2-lipid IVA <=> Lauroyl-KDO2-lipid IV(A) + Acyl-carrier protein (R05146, EC 2.3.1.241). Catalysed by Kdo2-lipid IVA lauroyltransferase/acyltransferase: PSNIH1_11710.
Step 10: Lauroyl-KDO2-lipid IV(A) <=> KDO2-lipid A. Tetradecanoyl-[acp] + Lauroyl-KDO2-lipid IV(A) <=> KDO2-lipid A + Acyl-carrier protein (R05075, EC 2.3.1.243). Catalysed by lauroyl-Kdo2-lipid IVA myristoyltransferase: PSNIH1_14735.

[Glycolysis (Embden-Meyerhof pathway), glucose => pyruvate (module M00001, complete in this genome)]
Step 1: alpha-D-Glucose <=> alpha-D-Glucose 6-phosphate. ATP + alpha-D-Glucose <=> ADP + alpha-D-Glucose 6-phosphate (R01786, EC 2.7.1.2). Catalysed by glucokinase: glk (PSNIH1_00850).
Step 2: alpha-D-Glucose 6-phosphate <=> D-Fructose 6-phosphate. Reaction R13199 (pgi), as in step 9 of module M00004.
Step 3: D-Fructose 6-phosphate <=> D-Fructose 1,6-bisphosphate. ATP + D-Fructose 6-phosphate <=> ADP + D-Fructose 1,6-bisphosphate (R00756, EC 2.7.1.11). Catalysed by 6-phosphofructokinase 1: PSNIH1_05305.
Step 4: D-Fructose 1,6-bisphosphate <=> Glycerone phosphate + D-Glyceraldehyde 3-phosphate (R01068, EC 4.1.2.13). Catalysed by fructose-bisphosphate aldolase, class II: PSNIH1_02510, PSNIH1_15650.
Step 5: Glycerone phosphate <=> D-Glyceraldehyde 3-phosphate. D-Glyceraldehyde 3-phosphate <=> Glycerone phosphate (R01015, EC 5.3.1.1). Catalysed by triosephosphate isomerase (TIM): PSNIH1_05290.
Step 6: D-Glyceraldehyde 3-phosphate <=> 3-Phospho-D-glyceroyl phosphate. D-Glyceraldehyde 3-phosphate + Orthophosphate + NAD+ <=> 3-Phospho-D-glyceroyl phosphate + NADH + H+ (R01061, EC 1.2.1.12). Catalysed by glyceraldehyde 3-phosphate dehydrogenase (phosphorylating): PSNIH1_14295.
Step 7: 3-Phospho-D-glyceroyl phosphate <=> 3-Phospho-D-glycerate. ATP + 3-Phospho-D-glycerate <=> ADP + 3-Phospho-D-glyceroyl phosphate (R01512, EC 2.7.2.3). Catalysed by phosphoglycerate kinase: PSNIH1_02515.
Step 8: 3-Phospho-D-glycerate <=> 2-Phospho-D-glycerate. 2-Phospho-D-glycerate <=> 3-Phospho-D-glycerate (R01518, EC 5.4.2.11). Catalysed by 2,3-bisphosphoglycerate-dependent phosphoglycerate mutase: gpmA (PSNIH1_10470); 2,3-bisphosphoglycerate-dependent phosphoglycerate mutase: PSNIH1_08095.
Step 9: 2-Phospho-D-glycerate <=> Phosphoenolpyruvate. 2-Phospho-D-glycerate <=> Phosphoenolpyruvate + H2O (R00658, EC 4.2.1.11). Catalysed by enolase 1/2/3: eno (PSNIH1_02060).
Step 10: Phosphoenolpyruvate <=> Pyruvate. ATP + Pyruvate <=> ADP + Phosphoenolpyruvate (R00200, EC 2.7.1.40). Catalysed by pyruvate kinase: PSNIH1_12610, PSNIH1_14725.

[Lysine biosynthesis, succinyl-DAP pathway, aspartate => lysine (module M00016, complete in this genome)]
Step 1: L-Aspartate <=> 4-Phospho-L-aspartate. ATP + L-Aspartate <=> ADP + 4-Phospho-L-aspartate (R00480, EC 2.7.2.4). Catalysed by aspartate kinase: PSNIH1_06815; bifunctional aspartokinase / homoserine dehydrogenase 1: thrA (PSNIH1_08125); bifunctional aspartokinase / homoserine dehydrogenase 2: metL (PSNIH1_05205).
Step 2: 4-Phospho-L-aspartate <=> L-Aspartate 4-semialdehyde. L-Aspartate 4-semialdehyde + Orthophosphate + NADP+ <=> 4-Phospho-L-aspartate + NADPH + H+ (R02291, EC 1.2.1.11). Catalysed by aspartate-semialdehyde dehydrogenase: PSNIH1_06830.
Step 3: L-Aspartate 4-semialdehyde <=> (2S,4S)-4-Hydroxy-2,3,4,5-tetrahydrodipicolinate. L-Aspartate 4-semialdehyde + Pyruvate <=> (2S,4S)-4-Hydroxy-2,3,4,5-tetrahydrodipicolinate + H2O (R10147, EC 4.3.3.7). Catalysed by 4-hydroxy-tetrahydrodipicolinate synthase: PSNIH1_01175.
Step 4: (2S,4S)-4-Hydroxy-2,3,4,5-tetrahydrodipicolinate <=> 2,3,4,5-Tetrahydrodipicolinate. 2,3,4,5-Tetrahydrodipicolinate + NAD+ + H2O <=> (2S,4S)-4-Hydroxy-2,3,4,5-tetrahydrodipicolinate + NADH + H+ (R04198, EC 1.17.1.8). Catalysed by 4-hydroxy-tetrahydrodipicolinate reductase: PSNIH1_08205. Alternatively: 2,3,4,5-Tetrahydrodipicolinate + NADP+ + H2O <=> (2S,4S)-4-Hydroxy-2,3,4,5-tetrahydrodipicolinate + NADPH + H+ (R04199, EC 1.17.1.8). Catalysed by 4-hydroxy-tetrahydrodipicolinate reductase: PSNIH1_08205.
Step 5: 2,3,4,5-Tetrahydrodipicolinate <=> N-Succinyl-2-L-amino-6-oxoheptanedioate. Succinyl-CoA + 2,3,4,5-Tetrahydrodipicolinate + H2O <=> CoA + N-Succinyl-2-L-amino-6-oxoheptanedioate (R04365, EC 2.3.1.117). Catalysed by 2,3,4,5-tetrahydropyridine-2,6-dicarboxylate N-succinyltransferase: dapD (PSNIH1_08685).
Step 6: N-Succinyl-2-L-amino-6-oxoheptanedioate <=> N-Succinyl-LL-2,6-diaminoheptanedioate. N-Succinyl-LL-2,6-diaminoheptanedioate + 2-Oxoglutarate <=> N-Succinyl-2-L-amino-6-oxoheptanedioate + L-Glutamate (R04475, EC 2.6.1.17). Catalysed by acetylornithine/N-succinyldiaminopimelate aminotransferase: argD (PSNIH1_04575).
Step 7: N-Succinyl-LL-2,6-diaminoheptanedioate <=> LL-2,6-Diaminoheptanedioate. N-Succinyl-LL-2,6-diaminoheptanedioate + H2O <=> Succinate + LL-2,6-Diaminoheptanedioate (R02734, EC 3.5.1.18). Catalysed by succinyl-diaminopimelate desuccinylase: PSNIH1_01140.
Step 8: LL-2,6-Diaminoheptanedioate <=> meso-2,6-Diaminoheptanedioate (R02735, EC 5.1.1.7). Catalysed by diaminopimelate epimerase: dapF (PSNIH1_06380).
Step 9: meso-2,6-Diaminoheptanedioate <=> L-Lysine. meso-2,6-Diaminoheptanedioate <=> L-Lysine + CO2 (R00451, EC 4.1.1.20). Catalysed by diaminopimelate decarboxylase: PSNIH1_02335.

[Pimeloyl-ACP biosynthesis, BioC-BioH pathway, malonyl-ACP => pimeloyl-ACP (module M00572, complete in this genome)]
Step 1: Malonyl-[acyl-carrier protein] <=> Malonyl-[acp] methyl ester. S-Adenosyl-L-methionine + Malonyl-[acyl-carrier protein] <=> S-Adenosyl-L-homocysteine + Malonyl-[acp] methyl ester (R09543, EC 2.1.1.197). Catalysed by malonyl-CoA O-methyltransferase: PSNIH1_10550.
Step 2: Malonyl-[acp] methyl ester <=> 3-Ketoglutaryl-[acp] methyl ester. Malonyl-[acp] methyl ester + Malonyl-[acyl-carrier protein] <=> 3-Ketoglutaryl-[acp] methyl ester + CO2 + Acyl-carrier protein (R10115, EC 2.3.1.179, 2.3.1.41). Catalysed by 3-oxoacyl-[acyl-carrier-protein] synthase I: PSNIH1_00230; 3-oxoacyl-[acyl-carrier-protein] synthase II: PSNIH1_11920.
Step 3: 3-Ketoglutaryl-[acp] methyl ester <=> 3-Hydroxyglutaryl-[acp] methyl ester. 3-Ketoglutaryl-[acp] methyl ester + NADPH + H+ <=> 3-Hydroxyglutaryl-[acp] methyl ester + NADP+ (R10116, EC 1.1.1.100). Catalysed by 3-oxoacyl-[acyl-carrier protein] reductase: fabG.
Step 4: 3-Hydroxyglutaryl-[acp] methyl ester <=> Enoylglutaryl-[acp] methyl ester. 3-Hydroxyglutaryl-[acp] methyl ester <=> Enoylglutaryl-[acp] methyl ester + H2O (R10117, EC 4.2.1.59). Catalysed by 3-hydroxyacyl-[acyl-carrier-protein] dehydratase: PSNIH1_08755.
Step 5: Enoylglutaryl-[acp] methyl ester <=> Glutaryl-[acp] methyl ester. Enoylglutaryl-[acp] methyl ester + NADPH + H+ <=> Glutaryl-[acp] methyl ester + NADP+ (R10118, EC 1.3.1.10). Catalysed by enoyl-[acyl-carrier protein] reductase I: PSNIH1_13905.
Step 6: Glutaryl-[acp] methyl ester <=> 3-Ketopimeloyl-[acp] methyl ester. Glutaryl-[acp] methyl ester + Malonyl-[acyl-carrier protein] <=> 3-Ketopimeloyl-[acp] methyl ester + CO2 + Acyl-carrier protein (R10119, EC 2.3.1.179, 2.3.1.41). Catalysed by 3-oxoacyl-[acyl-carrier-protein] synthase I: PSNIH1_00230; 3-oxoacyl-[acyl-carrier-protein] synthase II: PSNIH1_11920.
Step 7: 3-Ketopimeloyl-[acp] methyl ester <=> 3-Hydroxypimeloyl-[acp] methyl ester. 3-Ketopimeloyl-[acp] methyl ester + NADPH + H+ <=> 3-Hydroxypimeloyl-[acp] methyl ester + NADP+ (R10120, EC 1.1.1.100). Catalysed by 3-oxoacyl-[acyl-carrier protein] reductase: fabG.
Step 8: 3-Hydroxypimeloyl-[acp] methyl ester <=> Enoylpimeloyl-[acp] methyl ester. 3-Hydroxypimeloyl-[acp] methyl ester <=> Enoylpimeloyl-[acp] methyl ester + H2O (R10121, EC 4.2.1.59). Catalysed by 3-hydroxyacyl-[acyl-carrier-protein] dehydratase: PSNIH1_08755.
Step 9: Enoylpimeloyl-[acp] methyl ester <=> Pimeloyl-[acyl-carrier protein] methyl ester. Enoylpimeloyl-[acp] methyl ester + NADPH + H+ <=> Pimeloyl-[acyl-carrier protein] methyl ester + NADP+ (R10122, EC 1.3.1.10). Catalysed by enoyl-[acyl-carrier protein] reductase I: PSNIH1_13905.
Step 10: Pimeloyl-[acyl-carrier protein] methyl ester <=> Pimeloyl-[acyl-carrier protein]. Pimeloyl-[acyl-carrier protein] methyl ester + H2O <=> Pimeloyl-[acyl-carrier protein] + Methanol (R09725, EC 3.1.1.85). Catalysed by pimeloyl-[acyl-carrier protein] methyl ester esterase: PSNIH1_04720.

[Riboflavin biosynthesis, plants and bacteria, GTP => riboflavin/FMN/FAD (module M00125, complete in this genome)]
Step 1: GTP <=> 2,5-Diamino-6-(5-phospho-D-ribosylamino)pyrimidin-4(3H)-one. GTP + 4 H2O <=> Formate + 2,5-Diamino-6-(5-phospho-D-ribosylamino)pyrimidin-4(3H)-one + 2 Orthophosphate (R00425, EC 3.5.4.25). Catalysed by GTP cyclohydrolase II: ribA (PSNIH1_14020).
Step 2: 2,5-Diamino-6-(5-phospho-D-ribosylamino)pyrimidin-4(3H)-one <=> 5-Amino-6-(5'-phosphoribosylamino)uracil. 2,5-Diamino-6-(5-phospho-D-ribosylamino)pyrimidin-4(3H)-one + H2O <=> 5-Amino-6-(5'-phosphoribosylamino)uracil + Ammonia (R03459, EC 3.5.4.26). Catalysed by diaminohydroxyphosphoribosylaminopyrimidine deaminase / 5-amino-6-(5-phosphoribosylamino)uracil reductase: ribD (PSNIH1_09460).
Step 3: 5-Amino-6-(5'-phosphoribosylamino)uracil <=> 5-Amino-6-(5'-phospho-D-ribitylamino)uracil. 5-Amino-6-(5'-phospho-D-ribitylamino)uracil + NADP+ <=> 5-Amino-6-(5'-phosphoribosylamino)uracil + NADPH + H+ (R03458, EC 1.1.1.193). Catalysed by diaminohydroxyphosphoribosylaminopyrimidine deaminase / 5-amino-6-(5-phosphoribosylamino)uracil reductase: ribD.
Step 4: 5-Amino-6-(5'-phospho-D-ribitylamino)uracil <=> 5-Amino-6-(1-D-ribitylamino)uracil. 5-Amino-6-(5'-phospho-D-ribitylamino)uracil + H2O <=> 5-Amino-6-(1-D-ribitylamino)uracil + Orthophosphate (R07280, EC 3.1.3.104). Catalysed by FMN hydrolase / 5-amino-6-(5-phospho-D-ribitylamino)uracil phosphatase: PSNIH1_09995; FMN hydrolase / 5-amino-6-(5-phospho-D-ribitylamino)uracil phosphatase: PSNIH1_06395.
Step 5: New starting compound: D-Ribulose 5-phosphate <=> L-3,4-Dihydroxybutan-2-one 4-phosphate. D-Ribulose 5-phosphate <=> L-3,4-Dihydroxybutan-2-one 4-phosphate + Formate (R07281, EC 4.1.99.12). Catalysed by 3,4-dihydroxy 2-butanone 4-phosphate synthase: ribB (PSNIH1_03000).
Step 6: 5-Amino-6-(1-D-ribitylamino)uracil + L-3,4-Dihydroxybutan-2-one 4-phosphate <=> 6,7-Dimethyl-8-(D-ribityl)lumazine. 5-Amino-6-(1-D-ribitylamino)uracil + L-3,4-Dihydroxybutan-2-one 4-phosphate <=> 6,7-Dimethyl-8-(D-ribityl)lumazine + 2 H2O + Orthophosphate (R04457, EC 2.5.1.78). Catalysed by 6,7-dimethyl-8-ribityllumazine synthase: ribH (PSNIH1_09465), PSNIH1_p01310.
Step 7: 6,7-Dimethyl-8-(D-ribityl)lumazine <=> Riboflavin. 2 6,7-Dimethyl-8-(D-ribityl)lumazine <=> Riboflavin + 5-Amino-6-(1-D-ribitylamino)uracil (R00066, EC 2.5.1.9). Catalysed by riboflavin synthase: PSNIH1_12635.
Step 8: Riboflavin <=> FMN. ATP + Riboflavin <=> ADP + FMN (R00549, EC 2.7.1.26). Catalysed by riboflavin kinase / FMN adenylyltransferase: PSNIH1_08180.
Step 9: FMN <=> FAD. ATP + FMN <=> Diphosphate + FAD (R00161, EC 2.7.7.2). Catalysed by riboflavin kinase / FMN adenylyltransferase: PSNIH1_08180.

[Ubiquinone biosynthesis, prokaryotes, chorismate (+ polyprenyl-PP) => ubiquinol (module M00117, complete in this genome)]
Step 1: Chorismate <=> 4-Hydroxybenzoate. 4-Hydroxybenzoate + Pyruvate <=> Chorismate (R01302, EC 4.1.3.40). Catalysed by chorismate lyase: ubiC (PSNIH1_07010).
Step 2: 4-Hydroxybenzoate + all-trans-Polyprenyl diphosphate <=> 4-Hydroxy-3-polyprenylbenzoate. all-trans-Polyprenyl diphosphate + 4-Hydroxybenzoate <=> 4-Hydroxy-3-polyprenylbenzoate + Diphosphate (R05000, EC 2.5.1.39). Catalysed by 4-hydroxybenzoate polyprenyltransferase: ubiA (PSNIH1_07015).
Step 3: 4-Hydroxy-3-polyprenylbenzoate <=> 2-Polyprenylphenol. 2-Polyprenylphenol + CO2 <=> 4-Hydroxy-3-polyprenylbenzoate (R04985, EC 4.1.1.98). Catalysed by 4-hydroxy-3-polyprenylbenzoate decarboxylase: PSNIH1_06535; flavin prenyltransferase: PSNIH1_00125.
Step 4: 2-Polyprenylphenol <=> 2-Polyprenyl-6-hydroxyphenol. 2-Polyprenylphenol + NADPH + H+ + Oxygen <=> 2-Polyprenyl-6-hydroxyphenol + NADP+ + H2O (R08768, EC 1.14.13.240). Catalysed by 2-polyprenylphenol 6-hydroxylase: PSNIH1_02435.
Step 5: 2-Polyprenyl-6-hydroxyphenol <=> 2-Polyprenyl-6-methoxyphenol. 2-Polyprenyl-6-hydroxyphenol + S-Adenosyl-L-methionine <=> 2-Polyprenyl-6-methoxyphenol + S-Adenosyl-L-homocysteine (R08769, EC 2.1.1.222). Catalysed by 2-polyprenyl-6-hydroxyphenyl methylase / 3-demethylubiquinone-9 3-methyltransferase: PSNIH1_16450.
